A KEGG organism pathway
Organism: Pedobacter sp. D749 (Prokaryotes > Bacteria > Bacteroidota > Pedobacter)
Genes are placed on KEGG's reference pathway by orthology. The organism may not use every step.
Only part of this genome's gene assignments is listed here.

[Reaction sequence 1 (genes listed for only part of it)]
1) D-Galactose <=> alpha-D-Galactose (R10619, EC 5.1.3.3). Catalysed by aldose 1-epimerase: KYH19_06520.
2) alpha-D-Galactose => alpha-D-Galactose 1-phosphate. Reaction R01092.
3) alpha-D-Galactose 1-phosphate + UDP-glucose <=> UDP-alpha-D-galactose + D-Glucose 1-phosphate. Reaction R00955.
4) UDP-alpha-D-galactose <=> UDP-glucose. UDP-glucose <=> UDP-alpha-D-galactose (R00291, EC 5.1.3.2). Catalysed by UDP-glucose 4-epimerase: galE (KYH19_24080).

[Further reactions]
* D-Tagatose 6-phosphate <=> D-Tagatose 1,6-bisphosphate. D-Tagatose 6-phosphate + ATP <=> D-Tagatose 1,6-bisphosphate + ADP (R03236, EC 2.7.1.11). Catalysed by 6-phosphofructokinase 1: pfkA (KYH19_02100), pfkA (KYH19_20580).
* D-Tagatose 6-phosphate <=> D-Tagatose 1,6-bisphosphate. CTP + D-Tagatose 6-phosphate <=> CDP + D-Tagatose 1,6-bisphosphate (R03237, EC 2.7.1.11). Catalysed by 6-phosphofructokinase 1: pfkA.
* D-Tagatose 6-phosphate <=> D-Tagatose 1,6-bisphosphate. UTP + D-Tagatose 6-phosphate <=> UDP + D-Tagatose 1,6-bisphosphate (R03238, EC 2.7.1.11). Catalysed by 6-phosphofructokinase 1: pfkA.
* D-Tagatose 6-phosphate <=> D-Tagatose 1,6-bisphosphate. ITP + D-Tagatose 6-phosphate <=> IDP + D-Tagatose 1,6-bisphosphate (R03239, EC 2.7.1.11). Catalysed by 6-phosphofructokinase 1: pfkA.
* D-Galactose <=> D-Tagatose (R13545, EC 5.3.1.4). Catalysed by L-arabinose isomerase: araA (KYH19_07485).
* alpha-D-Glucose <=> alpha-D-Glucose 6-phosphate. ATP + alpha-D-Glucose <=> ADP + alpha-D-Glucose 6-phosphate (R01786, EC 2.7.1.2). Catalysed by glucokinase: KYH19_04840.
* Sucrose => D-Glucose + D-Fructose. Sucrose + H2O <=> D-Fructose + D-Glucose (R00801, EC 3.2.1.26). Catalysed by beta-fructofuranosidase: KYH19_03585.
* Raffinose => Melibiose. Raffinose + H2O <=> Melibiose + D-Fructose (R02410, EC 3.2.1.26). Catalysed by beta-fructofuranosidase: KYH19_03585.
* Stachyose => D-Gal alpha 1->6D-Gal alpha 1->6D-Glucose. Stachyose + H2O <=> D-Gal alpha 1->6D-Gal alpha 1->6D-Glucose + D-Fructose (R03635, EC 3.2.1.26). Catalysed by beta-fructofuranosidase: KYH19_03585.

This pathway is Galactose metabolism - Pedobacter sp. D749.
KEGG pathway pev00052
Class: Metabolism > Carbohydrate metabolism

[Modules complete in this genome]
* Galactose degradation, Leloir pathway, galactose => alpha-D-glucose-1P (M00632)
